Organism: Mus musculus
Category: Metabolic
Propagated by homology from PW020448

Summary:
A triglyceride (TG, triacylglycerol, TAG, or triacylglyceride) is an ester derived from glycerol and three fatty acids. Triglycerides are the main constituents of body fat in humans and other animals, as well as vegetable fat. They are also present in the blood to enable the bidirectional transference of adipose fat and blood glucose from the liver, and are a major component of human skin oils. (Wikipedia) De novo biosynthesis of triglycerides is also known as the phosphatidic acid pathway, and it is mainly associated with the liver and adipose tissue. All membrane-localized enzymes are coloured dark green in the image. First, dihydroxyacetone phosphate (or glycerone phosphate) from glycolysis is used by the cytosolic enzyme glycerol-3-phosphate dehydrogenase [NAD(+)] to synthesize sn-glycerol 3-phosphate. Second, the mitochondrial outer membrane enzyme glycerol-3-phosphate acyltransferase esterifies an acyl-group to the sn-1 position of sn-glycerol 3-phosphate to form 1-acyl-sn-glycerol 3-phosphate (lysophosphatidic acid or LPA). The next three steps are localized to the endoplasmic reticulum membrane. The enzyme 1-acyl-sn-glycerol-3-phosphate acyltransferase converts LPA into phosphatidic acid (1,2-diacyl-sn-glycerol 3-phosphate) by esterifying an acyl-group to the sn-2 position of the glycerol backbone. Next, magnesium-dependent phosphatidate phosphatase catalyzes the conversion of phosphatidic acid into diacylglycerol. Last, the enzyme diacylglycerol O-acyltransferase synthesizes triacylglycerol from diacylglycerol and a fatty acyl-CoA.

Reactions among these elements:
1. Dihydroxyacetone phosphate + NADH => Glycerol 3-phosphate + NAD; enzyme: Glycerol-3-phosphate dehydrogenase [NAD(+)], cytoplasmic (Gpd1)
2. Docosanoyl-CoA + Glycerol 3-phosphate => Coenzyme A + LysoPA(22:0/0:0); enzyme: Glycerol-3-phosphate acyltransferase (Gpam)
3. LysoPA(22:0/0:0) + Eicosanoyl-CoA => Coenzyme A + PA(22:0/20:0); enzyme: 1-Acyl-sn-glycerol-3-phosphate acyltransferase
4. PA(22:0/20:0) + Water => DG(22:0/20:0/0:0) + Phosphate; enzyme: Phosphatidate phosphatase
5. DG(22:0/20:0/0:0) + Meadoyl-CoA => TG(22:0/20:0/20:3(5Z,8Z,11Z)) + Coenzyme A; enzyme: Diacylglycerol O-acyltransferase

Proteins:
Glycerol-3-phosphate dehydrogenase [NAD(+)], cytoplasmic (Gpd1, P13707); Glycerol-3-phosphate dehydrogenase [NAD(+)], cytoplasmic (Gpd1, Q5DTS5); Glycerol-3-phosphate acyltransferase; 1-acyl-sn-glycerol-3-phosphate acyltransferase

Genes in the diagram:
Gpam, Agpat1, Lpin1, Dgat1

Metabolites:
Coenzyme A; DG(22:0/20:0/0:0); Dihydroxyacetone phosphate; Docosanoyl-CoA; Eicosanoyl-CoA; Glycerol 3-phosphate; Hydrogen Ion; LysoPA(22:0/0:0); Meadoyl-CoA; NAD; NADH; PA(22:0/20:0); Phosphate; TG(22:0/20:0/20:3(5Z,8Z,11Z)); Water

Pathway: De Novo Triacylglycerol Biosynthesis TG(22:0/20:0/20:3(5Z,8Z,11Z)) (PW135643)